purine deoxyribonucleosides degradation II in Stanieria cyanosphaera
Subsystem of Stanieria-Cyanosphaera (paromita98/RECONSTRUCTION-OF-GENOME-SCALE-METABOLIC-MODEL), a genome-scale metabolic model of Stanieria cyanosphaera. It holds 13 reactions.

- H2O + H+ + Adenosine → NH3 + Inosine in the cytosol. Adenosine aminohydrolase (EC 3.5.4.4), no gene assigned.
- Phosphate + Inosine ⇌ Ribose 1-phosphate + HYXN in the cytosol. inosine:phosphate alpha-D-ribosyltransferase (EC 2.4.2.1), no gene assigned.
- Phosphate + Deoxyinosine ⇌ HYXN + deoxyribose-1-phosphate in the cytosol. Deoxyinosine:orthophosphate ribosyltransferase (EC 2.4.2.1), no gene assigned.
- Phosphate + Deoxyguanosine ⇌ Guanine + deoxyribose-1-phosphate in the cytosol. Deoxyguanosine:orthophosphate ribosyltransferase (EC 2.4.2.1), no gene assigned.
- Phosphate + Guanosine ⇌ Ribose 1-phosphate + Guanine in the cytosol. guanosine:phosphate alpha-D-ribosyltransferase (EC 2.4.2.1), no gene assigned.
- Phosphate + Adenosine ⇌ Adenine + Ribose 1-phosphate in the cytosol. Adenosine:phosphate alpha-D-ribosyltransferase (EC 2.4.2.1), no gene assigned.
- Phosphate + Deoxyadenosine ⇌ Adenine + deoxyribose-1-phosphate in the cytosol. Deoxyadenosine:orthophosphate ribosyltransferase (EC 2.4.2.1), no gene assigned.
- Phosphate + Deoxyuridine ⇌ Uracil + deoxyribose-1-phosphate in the cytosol. deoxyuridine:orthophosphate 2-deoxy-D-ribosyltransferase (EC 2.4.2.1), no gene assigned.
- Phosphate + Nebularine ⇌ Ribose 1-phosphate + Purine in the cytosol. purine-nucleoside:phosphate ribosyltransferase (EC 2.4.2.1), no gene assigned.
- Phosphate + N-Ribosylnicotinamide → H+ + Ribose 1-phosphate + Nicotinamide in the cytosol. N-Ribosylnicotinamide:orthophosphate ribosyltransferase (EC 2.4.2.1), no gene assigned.
- Phosphate + Nicotinate D-ribonucleoside → H+ + Ribose 1-phosphate + Niacin in the cytosol. Nicotinate D-ribonucleoside:orthophosphate ribosyltransferase (EC 2.4.2.1), no gene assigned.
- Phosphate + Xanthosine → Ribose 1-phosphate + XAN in the cytosol. Xanthosine:orthophosphate ribosyltransferase (EC 2.4.2.1), no gene assigned.
- H2O + H+ + Deoxyadenosine → NH3 + Deoxyinosine in the cytosol. Deoxyadenosine aminohydrolase (EC 3.5.4.4), no gene assigned.